One subsystem of ecModel_batch (SysBioChalmers/EnzymeConstrained_humanModels), a genome-scale metabolic model of Homo sapiens: 70 reactions and 35 genes.

1. HMR_1926
   cholesterol-STAR => cholesterol + STAR  (mitochondria)

2. (arm)
   cholesterol + H+ + NADPH + O2 => pmet_HMR_1927  (mitochondria)
   Genes: COQ6 or CYP4V2

3. (No1)
   1.177e-05 prot_Q9Y2Z9 [extracellular] + pmet_HMR_1927 [mitochondria] => 22beta-hydroxycholesterol [mitochondria] + H2O [mitochondria] + NADP+ [mitochondria]
   Genes: COQ6

4. (No1)
   22beta-hydroxycholesterol [mitochondria] + H+ [mitochondria] + NADPH [mitochondria] + O2 [mitochondria] + 0.00017361 prot_P05108 [extracellular] => 20alpha,22beta dihydroxycholesterol [mitochondria] + H2O [mitochondria] + NADP+ [mitochondria]
   Genes: CYP11A1

5. (No1)
   20alpha,22beta dihydroxycholesterol [mitochondria] + H+ [mitochondria] + NADPH [mitochondria] + O2 [mitochondria] + 0.00017361 prot_P05108 [extracellular] => 2 H2O [mitochondria] + isocaproic-aldehyde [mitochondria] + NADP+ [mitochondria] + pregnenolone [mitochondria]
   Genes: CYP11A1

6. (No2)
   pmet_HMR_1927 [mitochondria] + 1.177e-05 prot_Q6ZWL3 [extracellular] => 22beta-hydroxycholesterol [mitochondria] + H2O [mitochondria] + NADP+ [mitochondria]
   Genes: CYP4V2

7. (No1)
   cholesterol [mitochondria] + H+ [mitochondria] + NADPH [mitochondria] + 2 O2 [mitochondria] + 0.00066613 prot_P05108 [extracellular] => 2 H2O [mitochondria] + isocaproic-aldehyde [mitochondria] + NADP+ [mitochondria] + pregnenolone [mitochondria]
   Genes: CYP11A1

8. (No1)
   3alpha,7alpha,12alpha-trihydroxy-5beta-cholest-24-enoyl-CoA [mitochondria] + H2O [mitochondria] + 3.858e-09 prot_Q08426 [extracellular] + 3.858e-09 prot_P09110 [extracellular] + 3.858e-09 prot_P51659 [extracellular] => (24R,25R)3alpha,7alpha,12alpha,24-tetrahydroxy-5beta-cholestanoyl-CoA [mitochondria]
   Genes: ACAA1 and EHHADH and HSD17B4

9. (No1)
   (24R,25R)3alpha,7alpha,12alpha,24-tetrahydroxy-5beta-cholestanoyl-CoA [mitochondria] + NAD+ [mitochondria] + 1.5288e-07 prot_P40939 [extracellular] + 1.5288e-07 prot_Q16836 [extracellular] + 1.5288e-07 prot_Q99714 [extracellular] => 3alpha,7alpha,12alpha-trihydroxy-5beta-24-oxocholestanoyl-CoA [mitochondria] + H+ [mitochondria] + NADH [mitochondria]
   Genes: HSD17B10 and HADHA and HADH

10. (reversible) (No1)
   3alpha,7alpha,12alpha-trihydroxy-5beta-24-oxocholestanoyl-CoA [mitochondria] + H+ [mitochondria] + NADH [mitochondria] + 5.4466e-07 prot_P40939 [extracellular] + 5.4466e-07 prot_Q16836 [extracellular] + 5.4466e-07 prot_Q99714 [extracellular] => (24R,25R)3alpha,7alpha,12alpha,24-tetrahydroxy-5beta-cholestanoyl-CoA [mitochondria] + NAD+ [mitochondria]
   Genes: HSD17B10 and HADHA and HADH

11. (No1)
   bilirubin [endoplasmic reticulum] + 2 UDP-glucuronate [endoplasmic reticulum] + 1.9399e-07 prot_P16662 [extracellular] => bilirubin-bisglucuronoside [endoplasmic reticulum] + 2 UDP [endoplasmic reticulum]
   Genes: UGT2B7

12. (No1)
   NAD+ [cytosol] + pregnenolone [cytosol] + 0.0023148 prot_P26439 [extracellular] => H+ [cytosol] + NADH [cytosol] + progesterone [cytosol]
   Genes: HSD3B2

13. (No1)
   H+ [cytosol] + NADPH [cytosol] + progesterone [cytosol] + 0.00016835 prot_Q04828 [extracellular] => 20alpha-hydroxy-4-pregnen-3-one [cytosol] + NADP+ [cytosol]
   Genes: AKR1C1

14. (reversible) (arm)
   H+ + NADPH + progesterone => pmet_HMR_2002_REV  (cytosol)
   Genes: SRD5A3 or SRD5A1 or SRD5A2

15. (reversible) (No1)
   5.6632e-07 prot_Q9H8P0 [extracellular] + pmet_HMR_2002_REV [cytosol] => 5alpha-pregnane-3,20-dione [cytosol] + NADP+ [cytosol]
   Genes: SRD5A3

16. (arm)
   5alpha-pregnane-3,20-dione + NADP+ => pmet_HMR_2002  (cytosol)
   Genes: SRD5A3 or SRD5A1 or SRD5A2

17. (No1)
   pmet_HMR_2002 [cytosol] + 5.6632e-07 prot_Q9H8P0 [extracellular] => H+ [cytosol] + NADPH [cytosol] + progesterone [cytosol]
   Genes: SRD5A3

18. (No2)
   pmet_HMR_2002 [cytosol] + 5.6632e-07 prot_P18405 [extracellular] => H+ [cytosol] + NADPH [cytosol] + progesterone [cytosol]
   Genes: SRD5A1

19. (No3)
   pmet_HMR_2002 [cytosol] + 5.6632e-07 prot_P31213 [extracellular] => H+ [cytosol] + NADPH [cytosol] + progesterone [cytosol]
   Genes: SRD5A2

20. (reversible) (No1)
   5alpha-pregnane-3,20-dione [cytosol] + H+ [cytosol] + NADPH [cytosol] + 0.00019425 prot_Q04828 [extracellular] => 3alpha-hydroxy-5alpha-pregnan-20-one [cytosol] + NADP+ [cytosol]
   Genes: AKR1C1

21. (No1)
   3alpha-hydroxy-5alpha-pregnan-20-one [cytosol] + NADP+ [cytosol] + 0.00018275 prot_Q04828 [extracellular] => 5alpha-pregnane-3,20-dione [cytosol] + H+ [cytosol] + NADPH [cytosol]
   Genes: AKR1C1

22. (reversible) (No2)
   5.6632e-07 prot_P18405 [extracellular] + pmet_HMR_2002_REV [cytosol] => 5alpha-pregnane-3,20-dione [cytosol] + NADP+ [cytosol]
   Genes: SRD5A1

23. (reversible) (No3)
   5.6632e-07 prot_P31213 [extracellular] + pmet_HMR_2002_REV [cytosol] => 5alpha-pregnane-3,20-dione [cytosol] + NADP+ [cytosol]
   Genes: SRD5A2

24. (No1)
   estrone 3-sulfate [endoplasmic reticulum] + H2O [endoplasmic reticulum] + 4.2867e-05 prot_P08842 [extracellular] => estrone [endoplasmic reticulum] + H+ [endoplasmic reticulum] + sulfate [endoplasmic reticulum]
   Genes: STS

25. (arm)
   estrone + H+ + NADH => pmet_HMR_7968  (endoplasmic reticulum)
   Genes: HSD17B1 or HSD17B7 or HSD17B12 or HSD17B11 or HSD17B8

26. (No1)
   pmet_HMR_7968 [endoplasmic reticulum] + 4.7893e-05 prot_P14061 [extracellular] => estradiol-17beta [endoplasmic reticulum] + NAD+ [endoplasmic reticulum]
   Genes: HSD17B1

27. ESTRr
   estradiol-17beta + H+ + NADPH + O2 => estriol + H2O + NADP+  (endoplasmic reticulum)

28. (No1)
   estriol [endoplasmic reticulum] + UDP-glucuronate [endoplasmic reticulum] + 1.9399e-07 prot_Q9BY64 [extracellular] => 16-glucuronide-estriol [endoplasmic reticulum] + UDP [endoplasmic reticulum]
   Genes: UGT2B28

29. (No1)
   estradiol-17beta [endoplasmic reticulum] + UDP-glucuronate [endoplasmic reticulum] + 1.9399e-07 prot_P16662 [extracellular] => estradiol-17beta 3-glucuronide [endoplasmic reticulum] + UDP [endoplasmic reticulum]
   Genes: UGT2B7

30. (No2)
   pmet_HMR_7968 [endoplasmic reticulum] + 4.7893e-05 prot_P56937 [extracellular] => estradiol-17beta [endoplasmic reticulum] + NAD+ [endoplasmic reticulum]
   Genes: HSD17B7

31. (No3)
   5.4466e-07 prot_Q53GQ0 [extracellular] + pmet_HMR_7968 [endoplasmic reticulum] => estradiol-17beta [endoplasmic reticulum] + NAD+ [endoplasmic reticulum]
   Genes: HSD17B12

32. (No4)
   4.7893e-05 prot_Q8NBQ5 [extracellular] + pmet_HMR_7968 [endoplasmic reticulum] => estradiol-17beta [endoplasmic reticulum] + NAD+ [endoplasmic reticulum]
   Genes: HSD17B11

33. (No5)
   5.4466e-07 prot_Q92506 [extracellular] + pmet_HMR_7968 [endoplasmic reticulum] => estradiol-17beta [endoplasmic reticulum] + NAD+ [endoplasmic reticulum]
   Genes: HSD17B8

34. (arm)
   estrone [endoplasmic reticulum] + H+ [cytosol] + NADPH [endoplasmic reticulum] => pmet_HMR_2041 [endoplasmic reticulum]
   Genes: HSD17B1 or HSD17B7 or HSD17B12 or HSD17B11 or HSD17B8

35. (No1)
   4.7893e-05 prot_P14061 [extracellular] + pmet_HMR_2041 [endoplasmic reticulum] => estradiol-17beta [endoplasmic reticulum] + NADP+ [endoplasmic reticulum]
   Genes: HSD17B1

36. (No2)
   4.7893e-05 prot_P56937 [extracellular] + pmet_HMR_2041 [endoplasmic reticulum] => estradiol-17beta [endoplasmic reticulum] + NADP+ [endoplasmic reticulum]
   Genes: HSD17B7

37. (No3)
   1.5518e-06 prot_Q53GQ0 [extracellular] + pmet_HMR_2041 [endoplasmic reticulum] => estradiol-17beta [endoplasmic reticulum] + NADP+ [endoplasmic reticulum]
   Genes: HSD17B12

38. (No4)
   4.7893e-05 prot_Q8NBQ5 [extracellular] + pmet_HMR_2041 [endoplasmic reticulum] => estradiol-17beta [endoplasmic reticulum] + NADP+ [endoplasmic reticulum]
   Genes: HSD17B11

39. (No5)
   1.5518e-06 prot_Q92506 [extracellular] + pmet_HMR_2041 [endoplasmic reticulum] => estradiol-17beta [endoplasmic reticulum] + NADP+ [endoplasmic reticulum]
   Genes: HSD17B8

40. Testicular 17-Beta-Hydroxysteroid Dehydrogenase (No1)
   estrone [endoplasmic reticulum] + H+ [endoplasmic reticulum] + NADPH [endoplasmic reticulum] + 4.7893e-05 prot_P56937 [extracellular] => estradiol-17beta [endoplasmic reticulum] + NADP+ [endoplasmic reticulum]
   Genes: HSD17B7

41. (No1)
   H2O [endoplasmic reticulum] + pregnenolone sulfate [endoplasmic reticulum] + 4.2867e-05 prot_P08842 [extracellular] => H+ [endoplasmic reticulum] + pregnenolone [endoplasmic reticulum] + sulfate [endoplasmic reticulum]
   Genes: STS

42. (No1)
   NAD+ [endoplasmic reticulum] + pregnenolone [endoplasmic reticulum] + 0.0023148 prot_P26439 [extracellular] => H+ [endoplasmic reticulum] + NADH [endoplasmic reticulum] + progesterone [endoplasmic reticulum]
   Genes: HSD3B2

43. (No1)
   cholesterol-sulfate [endoplasmic reticulum] + H2O [endoplasmic reticulum] + 4.2867e-05 prot_P08842 [extracellular] => cholesterol [endoplasmic reticulum] + H+ [endoplasmic reticulum] + sulfate [endoplasmic reticulum]
   Genes: STS

44. (No1)
   dehydroepiandrosterone sulfate [endoplasmic reticulum] + H2O [endoplasmic reticulum] + 4.2867e-05 prot_P08842 [extracellular] => dehydroepiandrosterone [endoplasmic reticulum] + H+ [endoplasmic reticulum] + sulfate [endoplasmic reticulum]
   Genes: STS

45. (No1)
   dehydroepiandrosterone [endoplasmic reticulum] + NAD+ [endoplasmic reticulum] + 5.6805e-08 prot_P26439 [extracellular] => 4-androstene-3,17-dione [endoplasmic reticulum] + H+ [endoplasmic reticulum] + NADH [endoplasmic reticulum]
   Genes: HSD3B2

46. (arm)
   4-androstene-3,17-dione + NADPH + 2 O2 => pmet_HMR_7940  (endoplasmic reticulum)
   Genes: CYP1B1 or CYP1A1 or CYP2U1 or CYP3A7-CYP3A51P

47. (No1)
   2.1786e-05 prot_Q16678 [extracellular] + pmet_HMR_7940 [endoplasmic reticulum] => estrone [endoplasmic reticulum] + formate [endoplasmic reticulum] + 2 H2O [endoplasmic reticulum] + NADP+ [endoplasmic reticulum]
   Genes: CYP1B1

48. (No2)
   2.1786e-05 prot_P04798 [extracellular] + pmet_HMR_7940 [endoplasmic reticulum] => estrone [endoplasmic reticulum] + formate [endoplasmic reticulum] + 2 H2O [endoplasmic reticulum] + NADP+ [endoplasmic reticulum]
   Genes: CYP1A1

49. (No3)
   2.1786e-05 prot_Q7Z449 [extracellular] + pmet_HMR_7940 [endoplasmic reticulum] => estrone [endoplasmic reticulum] + formate [endoplasmic reticulum] + 2 H2O [endoplasmic reticulum] + NADP+ [endoplasmic reticulum]
   Genes: CYP2U1

50. (No1)
   4-androstene-3,17-dione [endoplasmic reticulum] + H+ [endoplasmic reticulum] + NADH [endoplasmic reticulum] + 0.0004067 prot_Q92506 [extracellular] => NAD+ [endoplasmic reticulum] + testosterone [endoplasmic reticulum]
   Genes: HSD17B8

51. (arm)
   NADPH + 2 O2 + testosterone => pmet_HMR_7941  (endoplasmic reticulum)
   Genes: CYP1B1 or CYP1A1 or CYP2U1 or CYP3A7-CYP3A51P

52. (No1)
   2.1786e-05 prot_Q16678 [extracellular] + pmet_HMR_7941 [endoplasmic reticulum] => estradiol-17beta [endoplasmic reticulum] + formate [endoplasmic reticulum] + 2 H2O [endoplasmic reticulum] + NADP+ [endoplasmic reticulum]
   Genes: CYP1B1

53. (No2)
   2.1786e-05 prot_P04798 [extracellular] + pmet_HMR_7941 [endoplasmic reticulum] => estradiol-17beta [endoplasmic reticulum] + formate [endoplasmic reticulum] + 2 H2O [endoplasmic reticulum] + NADP+ [endoplasmic reticulum]
   Genes: CYP1A1

54. (No3)
   2.1786e-05 prot_Q7Z449 [extracellular] + pmet_HMR_7941 [endoplasmic reticulum] => estradiol-17beta [endoplasmic reticulum] + formate [endoplasmic reticulum] + 2 H2O [endoplasmic reticulum] + NADP+ [endoplasmic reticulum]
   Genes: CYP2U1

55. (arm)
   H+ + NADPH + O2 + testosterone => pmet_HMR_7957  (endoplasmic reticulum)
   Genes: CYP1B1 or CYP1A1 or CYP2U1 or CYP3A7-CYP3A51P

56. (No1)
   2.1786e-05 prot_Q16678 [extracellular] + pmet_HMR_7957 [endoplasmic reticulum] => 19-hydroxytestosterone [endoplasmic reticulum] + H2O [endoplasmic reticulum] + NADP+ [endoplasmic reticulum]
   Genes: CYP1B1

57. (No2)
   2.1786e-05 prot_P04798 [extracellular] + pmet_HMR_7957 [endoplasmic reticulum] => 19-hydroxytestosterone [endoplasmic reticulum] + H2O [endoplasmic reticulum] + NADP+ [endoplasmic reticulum]
   Genes: CYP1A1

58. (No3)
   2.1786e-05 prot_Q7Z449 [extracellular] + pmet_HMR_7957 [endoplasmic reticulum] => 19-hydroxytestosterone [endoplasmic reticulum] + H2O [endoplasmic reticulum] + NADP+ [endoplasmic reticulum]
   Genes: CYP2U1

59. (No1)
   testosterone [endoplasmic reticulum] + UDP-glucuronate [endoplasmic reticulum] + 1.9399e-07 prot_P16662 [extracellular] => testosterone glucuronide [endoplasmic reticulum] + UDP [endoplasmic reticulum]
   Genes: UGT2B7

60. (No1)
   androsterone [endoplasmic reticulum] + UDP-glucuronate [endoplasmic reticulum] + 1.9399e-07 prot_P16662 [extracellular] => androsterone-glucuronide [endoplasmic reticulum] + UDP [endoplasmic reticulum]
   Genes: UGT2B7

61. (No1)
   androsterone [endoplasmic reticulum] + H+ [endoplasmic reticulum] + NADPH [endoplasmic reticulum] + 1.5 O2 [endoplasmic reticulum] + 0.0001634 prot_P56937 [extracellular] => 16alpha-hydroxydehydroepiandrosterone [endoplasmic reticulum] + 2 H2O [endoplasmic reticulum] + NADP+ [endoplasmic reticulum]
   Genes: HSD17B7

62. (No1)
   16alpha-hydroxydehydroepiandrosterone [endoplasmic reticulum] + H+ [endoplasmic reticulum] + NADH [endoplasmic reticulum] + 0.00016835 prot_P26439 [extracellular] => 5alpha-androstane-3,17-dione [endoplasmic reticulum] + H2O [endoplasmic reticulum] + NAD+ [endoplasmic reticulum]
   Genes: HSD3B2

63. (No1)
   16alpha-hydroxydehydroepiandrosterone [endoplasmic reticulum] + H+ [endoplasmic reticulum] + NADPH [endoplasmic reticulum] + 5.6805e-08 prot_P26439 [extracellular] => 5alpha-androstane-3,17-dione [endoplasmic reticulum] + H2O [endoplasmic reticulum] + NADP+ [endoplasmic reticulum]
   Genes: HSD3B2

64. (No1)
   17alpha-hydroxypregnenolone [cytosol] + NAD+ [cytosol] + 0.0023148 prot_P26439 [extracellular] => 17alpha-hydroxyprogesterone [cytosol] + H+ [cytosol] + NADH [cytosol]
   Genes: HSD3B2

65. (No1)
   etiocholanolone [endoplasmic reticulum] + UDP-glucuronate [endoplasmic reticulum] + 1.9399e-07 prot_P22309 [extracellular] => etiocholan-3alpha-ol-17-one 3-glucuronide [endoplasmic reticulum] + UDP [endoplasmic reticulum]
   Genes: UGT1A1

66. (No1)
   5-alpha-dihydrotestosterone [endoplasmic reticulum] + UDP-glucuronate [endoplasmic reticulum] + 1.9399e-07 prot_Q9BY64 [extracellular] => 5alpha-dihydrotestosterone-glucuronide [endoplasmic reticulum] + UDP [endoplasmic reticulum]
   Genes: UGT2B28

67. Estrogen Sulfotransferase (No1)
   estrone [cytosol] + PAPS [cytosol] + 0.0022401 prot_P0DMM9 [extracellular] => estrone 3-sulfate [cytosol] + H+ [cytosol] + PAP [cytosol]
   Genes: SULT1A3

68. HMR_1924
   cholesterol + STAR => cholesterol-STAR  (cytosol)
   Genes: STARD7 or STARD8 or STARD13 or STARD9 or STARD4 or STARD5 or STARD10

69. (No1)
   cholesterol-sulfate [cytosol] + H2O [cytosol] + 4.2867e-05 prot_P08842 [extracellular] => cholesterol [cytosol] + H+ [cytosol] + sulfate [cytosol]
   Genes: STS

70. Steroid Sulfotransferase (No1)
   cholesterol [cytosol] + PAPS [cytosol] + 0.0022401 prot_P0DMM9 [extracellular] => cholesterol-sulfate [cytosol] + H+ [cytosol] + PAP [cytosol]
   Genes: SULT1A3

Genes: STARD7, STARD8, STARD13, STARD9, STARD4, STARD5, STARD10, ACAA1, EHHADH, HSD17B4, HSD17B10, HADHA, HADH, STS, COQ6, CYP4V2, CYP11A1, SRD5A3, SRD5A1, SRD5A2, AKR1C1, UGT2B7, HSD3B2, CYP1B1, CYP1A1, CYP2U1, CYP3A7-CYP3A51P, HSD17B8, HSD17B1, HSD17B7, HSD17B12, HSD17B11, UGT1A1, UGT2B28, SULT1A3

Subsystem: Steroid metabolism